# Cardiolipin Biosynthesis CL(18:2(9Z,12Z)/18:0/22:5(4Z,7Z,10Z,13Z,16Z)/20:4(5Z,8Z,11Z,14Z)) (SMP0217351)

Organism: Homo sapiens
Category: Metabolite Pathway / Metabolic

## Description
Cardiolipin (CL) is an important component of the inner mitochondrial membrane where it constitutes about 20% of the total lipid composition. It is essential for the optimal function of numerous enzymes that are involved in mitochondrial energy metabolism (Wikipedia). Cardiolipin biosynthesis occurs mainly in the mitochondria, but there also exists an alternative synthesis route for CDP-diacylglycerol that takes place in the endoplasmic reticulum. This second route may supplement this pathway. All membrane-localized enzymes are coloured dark green in the image. First, dihydroxyacetone phosphate (or glycerone phosphate) from glycolysis is used by the cytosolic enzyme glycerol-3-phosphate dehydrogenase [NAD(+)] to synthesize sn-glycerol 3-phosphate. Second, the mitochondrial outer membrane enzyme glycerol-3-phosphate acyltransferase esterifies an acyl-group to the sn-1 position of sn-glycerol 3-phosphate to form 1-acyl-sn-glycerol 3-phosphate (lysophosphatidic acid or LPA). Third, the enzyme 1-acyl-sn-glycerol-3-phosphate acyltransferase converts LPA into phosphatidic acid (PA or 1,2-diacyl-sn-glycerol 3-phosphate) by esterifying an acyl-group to the sn-2 position of the glycerol backbone. PA is then transferred to the inner mitochondrial membrane to continue cardiolipin synthesis. Fourth, magnesium-dependent phosphatidate cytidylyltransferase catalyzes the conversion of PA into CDP-diacylglycerol. Fifth, CDP-diacylglycerol--glycerol-3-phosphate 3-phosphatidyltransferase synthesizes phosphatidylglycerophosphate (PGP). Sixth, phosphatidylglycerophosphatase and protein-tyrosine phosphatase dephosphorylates PGP to form phosphatidylglycerol (PG). Last, cardiolipin synthase catalyzes the synthesis of cardiolipin by transferring a phosphatidyl group from a second CDP-diacylglycerol to PG. It requires a divalent metal cation cofactor.

## References
PMID 16678169, PMID 21173190, PMID 22409430, PMID 18238778, PMID 16460752, PMID 24549054, PMID 7772607, PMID 14702039, PMID 17974005